# Metabolic pathways - Pseudomonas hygromyciniae (part 4 of 6)
KEGG pathway phyg01100
Organism: Pseudomonas hygromyciniae (Prokaryotes > Bacteria > other Gammaproteobacteria > Pseudomonas)
The steps and any description are KEGG's general ones. This genome's genes are matched to them by orthology.
Only part of this genome's gene assignments is listed here.

Pimeloyl-ACP biosynthesis, BioC-BioH pathway, malonyl-ACP => pimeloyl-ACP (module M00572, partly present)
Step 10: Pimeloyl-[acyl-carrier protein] methyl ester <=> Pimeloyl-[acyl-carrier protein]. Reaction R09725.

NAD biosynthesis, tryptophan => quinolinate => NAD (module M00912, partly present)
Step 1: L-Tryptophan <=> L-Formylkynurenine. L-Tryptophan + Oxygen <=> L-Formylkynurenine (R00678, EC 1.13.11.11). Catalysed by tryptophan 2,3-dioxygenase: kynA (JTY93_03280).
Step 2: L-Formylkynurenine <=> L-Kynurenine. L-Formylkynurenine + H2O <=> Formate + L-Kynurenine (R01959, EC 3.5.1.9). Catalysed by arylformamidase: kynB (JTY93_03275).
Step 3: L-Kynurenine <=> 3-Hydroxy-L-kynurenine. Reaction R01960.
Step 4: 3-Hydroxy-L-kynurenine <=> 3-Hydroxyanthranilate. 3-Hydroxy-L-kynurenine + H2O <=> 3-Hydroxyanthranilate + L-Alanine (R02668, EC 3.7.1.3). Catalysed by kynureninase: kynU (JTY93_03335).
Step 5: 3-Hydroxyanthranilate <=> 2-Amino-3-carboxymuconate semialdehyde. Reaction R02665.
Step 6: 2-Amino-3-carboxymuconate semialdehyde <=> Quinolinate. Quinolinate + H2O <=> 2-Amino-3-carboxymuconate semialdehyde (R04293). Non-enzymatic.
Step 7: Quinolinate <=> Nicotinate D-ribonucleotide. Reaction R03348.
Step 8: Nicotinate D-ribonucleotide <=> Deamino-NAD+. ATP + Nicotinate D-ribonucleotide <=> Diphosphate + Deamino-NAD+ (R03005, EC 2.7.7.18). Catalysed by nicotinate-nucleotide adenylyltransferase: nadD (JTY93_23290).
Step 9: Deamino-NAD+ <=> NAD+. ATP + Deamino-NAD+ + Ammonia <=> AMP + Diphosphate + NAD+ (R00189, EC 6.3.1.5). Catalysed by NAD+ synthase: nadE (JTY93_02540).

Deoxyribonucleotide biosynthesis, ADP/GDP/CDP/UDP => dATP/dGTP/dCTP/dUTP (module M00053, partly present)
Step 1: ADP <=> dADP. Reaction R02017.
Step 2: dADP <=> dATP. ATP + dADP <=> ADP + dATP (R01137, EC 2.7.4.6). Catalysed by nucleoside-diphosphate kinase: ndk.
Step 3: New starting compound: GDP <=> dGDP. Reaction R02019.
Step 4: dGDP <=> dGTP. ATP + dGDP <=> ADP + dGTP (R01857, EC 2.7.4.6). Catalysed by nucleoside-diphosphate kinase: ndk.
Step 5: New starting compound: CDP <=> dCDP. Reaction R02024.
Step 6: dCDP <=> dCTP. ATP + dCDP <=> ADP + dCTP (R02326, EC 2.7.4.6). Catalysed by nucleoside-diphosphate kinase: ndk.
Step 7: New starting compound: UDP <=> dUDP. Reaction R02018.
Step 8: dUDP <=> dUTP. Reaction R02331 (ndk), as in step 2 of module M00938.

NAD biosynthesis, aspartate => quinolinate => NAD (module M00115, partly present)
Step 1: L-Aspartate <=> Iminoaspartate. L-Aspartate + Oxygen <=> Iminoaspartate + Hydrogen peroxide (R00481, EC 1.4.3.16). Catalysed by L-aspartate oxidase: nadB (JTY93_06560).
Step 2: Iminoaspartate <=> Quinolinate. Quinolinate + 2 H2O + Orthophosphate <=> Iminoaspartate + Glycerone phosphate (R04292, EC 2.5.1.72). Catalysed by quinolinate synthase: nadA (JTY93_20300).
Step 3: Quinolinate <=> Nicotinate D-ribonucleotide. Reaction R03348.
Step 4: Nicotinate D-ribonucleotide <=> Deamino-NAD+. Reaction R03005 (nadD), as in step 8 of module M00912.
Step 5: Deamino-NAD+ <=> NAD+. Reaction R00189 (nadE), as in step 9 of module M00912.

GABA (gamma-Aminobutyrate) shunt (module M00027, partly present)
Step 1: L-Glutamate <=> 4-Aminobutanoate. Reaction R00261.
Step 2: 4-Aminobutanoate <=> Succinate semialdehyde. 4-Aminobutanoate + 2-Oxoglutarate <=> Succinate semialdehyde + L-Glutamate (R01648, EC 2.6.1.19). Catalysed by 4-aminobutyrate aminotransferase / (S)-3-amino-2-methylpropionate transaminase / 5-aminovalerate transaminase: JTY93_21190; 5-aminovalerate/4-aminobutyrate aminotransferase: gabT.
Step 3: Succinate semialdehyde <=> Succinate. Succinate semialdehyde + NAD+ + H2O <=> Succinate + NADH + H+ (R00713, EC 1.2.1.16). Catalysed by succinate-semialdehyde dehydrogenase / glutarate-semialdehyde dehydrogenase: gabD. Alternatively: Succinate semialdehyde + NADP+ + H2O <=> Succinate + NADPH + H+ (R00714, EC 1.2.1.16, 1.2.1.79). Catalysed by succinate-semialdehyde dehydrogenase / glutarate-semialdehyde dehydrogenase: gabD.

Pyrimidine ribonucleotide biosynthesis, UMP => UDP/UTP,CDP/CTP (module M00052, partly present)
Step 1: UMP <=> UDP. ATP + UMP <=> ADP + UDP (R00158, EC 2.7.4.22). Catalysed by uridylate kinase: pyrH (JTY93_05735).
Step 2: UDP <=> UTP. ATP + UDP <=> ADP + UTP (R00156, EC 2.7.4.6). Catalysed by nucleoside-diphosphate kinase: ndk.
Step 3: UTP <=> CTP. Reaction R00571 or R00573.
Step 4: CTP <=> CDP. ATP + CDP <=> ADP + CTP (R00570, EC 2.7.4.6). Catalysed by nucleoside-diphosphate kinase: ndk.

ADP-LDmanHep biosynthesis, sedoheptulose-7P => ADP-LDmanHep (module M00064, partly present)
Step 1: Sedoheptulose 7-phosphate <=> D-glycero-beta-D-manno-Heptose 7-phosphate. Reaction R05645.
Step 2: D-glycero-beta-D-manno-Heptose 7-phosphate <=> D-glycero-beta-D-manno-Heptose 1,7-bisphosphate. ATP + D-glycero-beta-D-manno-Heptose 7-phosphate <=> ADP + D-glycero-beta-D-manno-Heptose 1,7-bisphosphate (R05646, EC 2.7.1.167). Catalysed by D-beta-D-heptose 7-phosphate kinase / D-beta-D-heptose 1-phosphate adenosyltransferase: hldE (JTY93_02225).
Step 3: D-glycero-beta-D-manno-Heptose 1,7-bisphosphate <=> D-glycero-beta-D-manno-Heptose 1-phosphate. D-glycero-beta-D-manno-Heptose 1,7-bisphosphate + H2O <=> D-glycero-beta-D-manno-Heptose 1-phosphate + Orthophosphate (R05647, EC 3.1.3.82). Catalysed by D-glycero-D-manno-heptose 1,7-bisphosphate phosphatase: gmhB (JTY93_00055).
Step 4: D-glycero-beta-D-manno-Heptose 1-phosphate <=> ADP-D-glycero-beta-D-manno-heptose. ATP + D-glycero-beta-D-manno-Heptose 1-phosphate <=> Diphosphate + ADP-D-glycero-beta-D-manno-heptose (R05644, EC 2.7.7.70). Catalysed by D-beta-D-heptose 7-phosphate kinase / D-beta-D-heptose 1-phosphate adenosyltransferase: hldE.
Step 5: ADP-D-glycero-beta-D-manno-heptose <=> ADP-L-glycero-beta-D-manno-heptose. Reaction R05176.

Homoprotocatechuate degradation, homoprotocatechuate => 2-oxohept-3-enedioate (module M00533, partly present)
Step 1: 3,4-Dihydroxyphenylacetate <=> 2-Hydroxy-5-carboxymethylmuconate semialdehyde. 3,4-Dihydroxyphenylacetate + Oxygen <=> 2-Hydroxy-5-carboxymethylmuconate semialdehyde (R03303, EC 1.13.11.15). Catalysed by 3,4-dihydroxyphenylacetate 2,3-dioxygenase: hpaD (JTY93_17165).
Step 2: 2-Hydroxy-5-carboxymethylmuconate semialdehyde <=> 5-Carboxymethyl-2-hydroxymuconate. 2-Hydroxy-5-carboxymethylmuconate semialdehyde + NAD+ + H2O <=> 5-Carboxymethyl-2-hydroxymuconate + NADH + H+ (R04418, EC 1.2.1.60). Catalysed by 5-carboxymethyl-2-hydroxymuconic-semialdehyde dehydrogenase: hpaE (JTY93_17160).
Step 3: 5-Carboxymethyl-2-hydroxymuconate <=> 5-Carboxy-2-oxohept-3-enedioate (R04379, EC 5.3.3.10). Catalysed by 5-carboxymethyl-2-hydroxymuconate isomerase: JTY93_17170.
Step 4: 5-Carboxy-2-oxohept-3-enedioate <=> 2-Hydroxyhepta-2,4-dienedioate. Reaction R04380.
Step 5: 2-Hydroxyhepta-2,4-dienedioate <=> 2-Oxohept-3-enedioate. Reaction R04134.

Isoleucine biosynthesis, pyruvate => 2-oxobutanoate (module M00535, partly present)
Step 1: Pyruvate <=> (R)-2-Methylmalate. Reaction R07399.
Step 2: (R)-2-Methylmalate <=> 2-Methylmaleate. (R)-2-Methylmalate <=> 2-Methylmaleate + H2O (R03896, EC 4.2.1.35). Catalysed by 3-isopropylmalate/(R)-2-methylmalate dehydratase large subunit: leuC; 3-isopropylmalate/(R)-2-methylmalate dehydratase small subunit: leuD.
Step 3: 2-Methylmaleate <=> D-erythro-3-Methylmalate. 2-Methylmaleate + H2O <=> D-erythro-3-Methylmalate (R03898, EC 4.2.1.35). Catalysed by 3-isopropylmalate/(R)-2-methylmalate dehydratase large subunit: leuC; 3-isopropylmalate/(R)-2-methylmalate dehydratase small subunit: leuD.
Step 4: D-erythro-3-Methylmalate <=> 2-Oxobutanoate. 2-Oxobutanoate + CO2 + NADH + H+ <=> D-erythro-3-Methylmalate + NAD+ (R00994, EC 1.1.1.85). Catalysed by 3-isopropylmalate dehydrogenase: leuB.

Guanine ribonucleotide degradation, GMP => Urate (module M00959, partly present)
Step 1: GMP <=> Guanosine. GMP + H2O <=> Guanosine + Orthophosphate (R01227, EC 3.1.3.5, 3.1.3.-). Catalysed by 5'-nucleotidase: JTY93_09215; 5'/3'-nucleotidase: surE; GMP/IMP 5'-nucleotidase: yrfG.
Step 2: Guanosine <=> Guanine. Guanosine + Orthophosphate <=> Guanine + alpha-D-Ribose 1-phosphate (R02147, EC 2.4.2.1). Catalysed by purine-nucleoside/S-methyl-5'-thioadenosine phosphorylase / adenosine deaminase: pgeF.
Step 3: Guanine <=> Xanthine. Reaction R01676.
Step 4: Xanthine <=> Urate. Reaction R02103 (xdhA, xdhB), as in step 7 of module M00958.

Polyamine biosynthesis, arginine => agmatine => putrescine => spermidine (module M00133, partly present)
Step 1: L-Arginine <=> Agmatine. L-Arginine <=> Agmatine + CO2 (R00566, EC 4.1.1.19). Catalysed by arginine decarboxylase: JTY93_13945; arginine decarboxylase: speA (JTY93_02925).
Step 2: Agmatine <=> Putrescine. Reaction R01157.
Step 3: New starting compound: S-Adenosyl-L-methionine <=> S-Adenosylmethioninamine. S-Adenosyl-L-methionine + H+ <=> S-Adenosylmethioninamine + CO2 (R00178, EC 4.1.1.50). Catalysed by S-adenosylmethionine decarboxylase: speD (JTY93_07165).
Step 4: S-Adenosylmethioninamine + Putrescine <=> Spermidine. Reaction R01920.

Acylglycerol degradation (module M00098, partly present)
Step 1: Triacylglycerol <=> 1,2-Diacyl-sn-glycerol. Triacylglycerol + H2O <=> 1,2-Diacyl-sn-glycerol + Fatty acid (R02250, EC 3.1.1.3). Catalysed by triacylglycerol lipase: JTY93_02655.
Step 2: 1,2-Diacyl-sn-glycerol <=> 1-Acylglycerol. 1,2-Diacyl-sn-glycerol + H2O <=> 1-Acylglycerol + Fatty acid (R02687, EC 3.1.1.3). Catalysed by triacylglycerol lipase: JTY93_02655.
Step 3: 1-Acylglycerol <=> Glycerol. Reaction R01351.

UDP-Glc biosynthesis, Glc => UDP-Glc (module M00549, partly present)
Step 1: alpha-D-Glucose <=> alpha-D-Glucose 6-phosphate. Reaction R01786 or R02189.
Step 2: alpha-D-Glucose 6-phosphate <=> D-Glucose 1-phosphate. D-Glucose 1-phosphate <=> alpha-D-Glucose 6-phosphate (R00959, EC 5.4.2.2). Catalysed by phosphomannomutase / phosphoglucomutase: JTY93_26735.
Step 3: D-Glucose 1-phosphate <=> UDP-glucose. UTP + D-Glucose 1-phosphate <=> Diphosphate + UDP-glucose (R00289, EC 2.7.7.9). Catalysed by UTP--glucose-1-phosphate uridylyltransferase: galU (JTY93_11900).

Further reactions
* Acetyl-CoA <=> Malonyl-CoA. ATP + Acetyl-CoA + HCO3- <=> ADP + Orthophosphate + Malonyl-CoA (R00742, EC 6.4.1.2). Catalysed by acetyl-CoA carboxylase, biotin carboxylase subunit: accC (JTY93_02885); acetyl-CoA carboxylase carboxyl transferase subunit alpha: JTY93_05805.
* 3-Hydroxypropionyl-CoA <=> Propenoyl-CoA. 3-Hydroxypropionyl-CoA <=> Propenoyl-CoA + H2O (R03045, EC 4.2.1.17). Catalysed by 3-hydroxyacyl-CoA dehydrogenase / enoyl-CoA hydratase / 3-hydroxybutyryl-CoA epimerase / enoyl-CoA isomerase: fadB.
* Malonyl-CoA + Acyl-carrier protein <=> Malonyl-[acyl-carrier protein]. Malonyl-CoA + Acyl-carrier protein <=> CoA + Malonyl-[acyl-carrier protein] (R01626, EC 2.3.1.39). Catalysed by [acyl-carrier-protein] S-malonyltransferase: fabD (JTY93_19120).
* 3-Oxo-OPC8-CoA <=> OPC6-CoA. OPC6-CoA + Acetyl-CoA <=> CoA + 3-Oxo-OPC8-CoA (R07891, EC 2.3.1.16). Catalysed by acetyl-CoA acyltransferase: fadA.
* 3-Oxo-OPC6-CoA <=> OPC4-CoA. OPC4-CoA + Acetyl-CoA <=> CoA + 3-Oxo-OPC6-CoA (R07895, EC 2.3.1.16). Catalysed by acetyl-CoA acyltransferase: fadA.
* 3-Oxo-OPC4-CoA <=> (+)-7-Isojasmonic acid CoA. (+)-7-Isojasmonic acid CoA + Acetyl-CoA <=> CoA + 3-Oxo-OPC4-CoA (R07899, EC 2.3.1.16). Catalysed by acetyl-CoA acyltransferase: fadA.
* Pyruvate <=> Phosphoenolpyruvate. ATP + Pyruvate + H2O <=> AMP + Phosphoenolpyruvate + Orthophosphate (R00199, EC 2.7.9.2). Catalysed by pyruvate, water dikinase: ppsA (JTY93_18550).
* Phosphoenolpyruvate <=> Oxaloacetate. Orthophosphate + Oxaloacetate <=> H2O + Phosphoenolpyruvate + CO2 (R00345, EC 4.1.1.31). Catalysed by phosphoenolpyruvate carboxylase: ppc (JTY93_05575).
* Pyruvate <=> Oxaloacetate. ATP + Pyruvate + HCO3- <=> ADP + Orthophosphate + Oxaloacetate (R00344, EC 6.4.1.1). Catalysed by pyruvate carboxylase subunit B: oadA (JTY93_27140).
* Succinate <=> Succinyl-CoA. ATP + Succinate + CoA <=> ADP + Orthophosphate + Succinyl-CoA (R00405, EC 6.2.1.5). Catalysed by succinyl-CoA synthetase alpha subunit: sucD (JTY93_08010); succinyl-CoA synthetase beta subunit: sucC (JTY93_08005).
* (R)-3-Hydroxybutanoyl-CoA <=> Crotonoyl-CoA. (R)-3-Hydroxybutanoyl-CoA <=> Crotonoyl-CoA + H2O (R03027, EC 4.2.1.55). Catalysed by 3-hydroxybutyryl-CoA dehydratase: JTY93_19985.
* 2-Oxoglutarate <=> L-Glutamate. L-Glutamate + NADP+ + H2O <=> 2-Oxoglutarate + Ammonia + NADPH + H+ (R00248, EC 1.4.1.13, 1.4.1.4). Catalysed by glutamate dehydrogenase (NADP+): gdhA (JTY93_22820); glutamate synthase (NADPH) large chain: gltB (JTY93_01895).
* 5'-Methylthioadenosine <=> S-Methyl-5-thio-D-ribose 1-phosphate. 5'-Methylthioadenosine + Orthophosphate <=> Adenine + S-Methyl-5-thio-D-ribose 1-phosphate (R01402, EC 2.4.2.28). Catalysed by purine-nucleoside/S-methyl-5'-thioadenosine phosphorylase / adenosine deaminase: pgeF.
* S-Methyl-5-thio-D-ribose 1-phosphate <=> S-Methyl-5-thio-D-ribulose 1-phosphate (R04420, EC 5.3.1.23). Catalysed by methylthioribose-1-phosphate isomerase: mtnA (JTY93_08820).
* 2-Hydroxy-3-keto-5-methylthiopentenyl-1-phosphate <=> 1,2-Dihydroxy-5-(methylthio)pent-1-en-3-one. 2-Hydroxy-3-keto-5-methylthiopentenyl-1-phosphate + H2O <=> 1,2-Dihydroxy-5-(methylthio)pent-1-en-3-one + Orthophosphate (R07394, EC 3.1.3.87). Catalysed by 2-hydroxy-3-keto-5-methylthiopentenyl-1-phosphate phosphatase: JTY93_21195.
* 4-Methylthio-2-oxobutanoic acid <=> L-Methionine. 4-Methylthio-2-oxobutanoic acid + L-Glutamate <=> L-Methionine + 2-Oxoglutarate (R07396, EC 2.6.1.57). Catalysed by aromatic-amino-acid transaminase: JTY93_17660.
* Cobalt-factor III <=> Cobalt-precorrin 4. S-Adenosyl-L-methionine + Cobalt-factor III + Reduced acceptor <=> S-Adenosyl-L-homocysteine + Cobalt-precorrin 4 + Acceptor (R11580, EC 2.1.1.272). Catalysed by cobalt-precorrin 5A hydrolase / cobalt-factor III methyltransferase / precorrin-3B C17-methyltransferase: cobJ (JTY93_02835).
* Cobalt-precorrin 4 <=> Cobalt-precorrin 5A. Cobalt-precorrin 4 + S-Adenosyl-L-methionine <=> Cobalt-precorrin 5A + S-Adenosyl-L-homocysteine (R05810, EC 2.1.1.271). Catalysed by precorrin-4/cobalt-precorrin-4 C11-methyltransferase: cobM (JTY93_13870).
* Cobalt-precorrin 5A <=> Cobalt-precorrin 5B. Cobalt-precorrin 5A + H2O <=> Cobalt-precorrin 5B + Acetaldehyde (R07772, EC 3.7.1.12). Catalysed by cobalt-precorrin 5A hydrolase / cobalt-factor III methyltransferase / precorrin-3B C17-methyltransferase: cobJ.
* Cobalt-dihydro-precorrin 6 <=> Cobalt-precorrin 7. Cobalt-dihydro-precorrin 6 + S-Adenosyl-L-methionine <=> Cobalt-precorrin 7 + S-Adenosyl-L-homocysteine + CO2 (R07774, EC 2.1.1.196). Catalysed by precorrin-6B C5,15-methyltransferase / cobalt-precorrin-6B C5,C15-methyltransferase: cbiE (JTY93_02815).
* Cobalt-precorrin 7 <=> Cobalt-precorrin 8. Cobalt-precorrin 7 + S-Adenosyl-L-methionine <=> Cobalt-precorrin 8 + S-Adenosyl-L-homocysteine (R07775, EC 2.1.1.289). Catalysed by precorrin-6B C5,15-methyltransferase / cobalt-precorrin-6B C5,C15-methyltransferase: cbiE.
* trans-Anhydromevalonate 5-phosphate <=> Isopentenyl phosphate. trans-Anhydromevalonate 5-phosphate <=> Isopentenyl phosphate + CO2 (R12895, EC 4.1.1.126). Catalysed by flavin prenyltransferase: ubiX.
* 1,4-Dihydroxy-2-naphthoyl-CoA <=> 1,4-Dihydroxy-2-naphthoate. 1,4-Dihydroxy-2-naphthoyl-CoA + H2O <=> 1,4-Dihydroxy-2-naphthoate + CoA (R07262, EC 3.1.2.28). Catalysed by 1,4-dihydroxy-2-naphthoyl-CoA hydrolase: JTY93_08125.
* L-Lysine <=> D-Lysine (R00460, EC 5.1.1.10). Catalysed by amino-acid racemase: JTY93_25265.
* L-2-Aminoadipate 6-semialdehyde <=> L-2-Aminoadipate (R13037). Catalysed by L-aminoadipate-semialdehyde dehydrogenase: JTY93_02555.
* 2-Oxoadipate <=> (R)-2-Hydroxyglutarate. 2-Oxoadipate + Oxygen <=> (R)-2-Hydroxyglutarate + CO2 (R13011, EC 1.13.11.93). Catalysed by 2-oxoadipate dioxygenase/decarboxylase: JTY93_15010.
* Precorrin 3A <=> Precorrin 3B. Precorrin 3A + Oxygen + NADH + H+ <=> Precorrin 3B + NAD+ + H2O (R05217, EC 1.14.13.83). Catalysed by precorrin-3B synthase: cobG (JTY93_02820).
* Precorrin 3B <=> Precorrin 4. S-Adenosyl-L-methionine + Precorrin 3B <=> S-Adenosyl-L-homocysteine + Precorrin 4 (R05180, EC 2.1.1.131). Catalysed by cobalt-precorrin 5A hydrolase / cobalt-factor III methyltransferase / precorrin-3B C17-methyltransferase: cobJ.
* Precorrin 4 <=> Precorrin 5. S-Adenosyl-L-methionine + Precorrin 4 <=> S-Adenosyl-L-homocysteine + Precorrin 5 (R05181, EC 2.1.1.133). Catalysed by precorrin-4/cobalt-precorrin-4 C11-methyltransferase: cobM.
* Precorrin 6Y <=> Precorrin 8X. 2 S-Adenosyl-L-methionine + Precorrin 6Y <=> 2 S-Adenosyl-L-homocysteine + Precorrin 8X + CO2 (R05149, EC 2.1.1.132). Catalysed by precorrin-6B C5,15-methyltransferase / cobalt-precorrin-6B C5,C15-methyltransferase: cbiE.
* Riboflavin <=> FMN. ATP + Riboflavin <=> ADP + FMN (R00549, EC 2.7.1.26). Catalysed by riboflavin kinase / FMN adenylyltransferase: ribF (JTY93_22720).
* FMN <=> FAD. ATP + FMN <=> Diphosphate + FAD (R00161, EC 2.7.7.2). Catalysed by riboflavin kinase / FMN adenylyltransferase: ribF.
* Adenylyl-[sulfur-carrier protein] <=> Thiocarboxy-[sulfur-carrier protein]. [Enzyme]-S-sulfanylcysteine + Adenylyl-[sulfur-carrier protein] + Reduced acceptor <=> AMP + Thiocarboxy-[sulfur-carrier protein] + [Enzyme]-cysteine + Acceptor (R07461, EC 2.8.1.4). Catalysed by tRNA uracil 4-sulfurtransferase: thiI (JTY93_01555).
* Aminoimidazole ribotide <=> 4-Amino-2-methyl-5-(phosphooxymethyl)pyrimidine. Aminoimidazole ribotide + S-Adenosyl-L-methionine <=> 4-Amino-2-methyl-5-(phosphooxymethyl)pyrimidine + 5'-Deoxyadenosine + L-Methionine + Formate + CO (R03472, EC 4.1.99.17). Catalysed by phosphomethylpyrimidine synthase: thiC (JTY93_02270).
* Demethylmenaquinol <=> Menaquinol. Demethylmenaquinol + S-Adenosyl-L-methionine <=> Menaquinol + S-Adenosyl-L-homocysteine (R09736, EC 2.1.1.163). Catalysed by demethylmenaquinone methyltransferase / 2-methoxy-6-polyprenyl-1,4-benzoquinol methylase: ubiE.
* 5-Carboxy-2-pentenoyl-CoA <=> (3S)-3-Hydroxyadipyl-CoA. 5-Carboxy-2-pentenoyl-CoA + H2O <=> (3S)-3-Hydroxyadipyl-CoA (R06942, EC 4.2.1.17). Catalysed by 3-hydroxyacyl-CoA dehydrogenase / enoyl-CoA hydratase / 3-hydroxybutyryl-CoA epimerase / enoyl-CoA isomerase: fadB.
* (3S)-3-Hydroxyadipyl-CoA <=> 3-Oxoadipyl-CoA. (3S)-3-Hydroxyadipyl-CoA + NAD+ <=> 3-Oxoadipyl-CoA + NADH + H+ (R06941, EC 1.1.1.35). Catalysed by 3-hydroxyacyl-CoA dehydrogenase / enoyl-CoA hydratase / 3-hydroxybutyryl-CoA epimerase / enoyl-CoA isomerase: fadB.
* 3-Oxoadipyl-CoA <=> Succinyl-CoA. Succinyl-CoA + Acetyl-CoA <=> CoA + 3-Oxoadipyl-CoA (R00829, EC 2.3.1.16). Catalysed by acetyl-CoA acyltransferase: fadA.
* Coproporphyrin III <=> Fe-coproporphyrin III. Fe-coproporphyrin III + 2 H+ <=> Coproporphyrin III + Fe2+ (R11329, EC 4.99.1.9). Catalysed by protoporphyrin/coproporphyrin ferrochelatase: hemH.
* Glycine <=> Iminoglycine. Glycine + Oxygen <=> Iminoglycine + Hydrogen peroxide (R07463, EC 1.4.3.19). Catalysed by glycine oxidase: thiO (JTY93_22670).
* Oxaloacetate <=> L-Aspartate. L-Aspartate + 2-Oxoglutarate <=> Oxaloacetate + L-Glutamate (R00355, EC 2.6.1.1). Catalysed by aspartate aminotransferase: JTY93_07440.
* Pyruvate <=> L-Alanine. L-Alanine + 2-Oxoglutarate <=> Pyruvate + L-Glutamate (R00258, EC 2.6.1.2). Catalysed by alanine-synthesizing transaminase: JTY93_09320.
* N-Acetyl-L-citrulline <=> L-Citrulline. N-Acetyl-L-citrulline + H2O <=> Acetate + L-Citrulline (R09107, EC 3.5.1.16). Catalysed by acetylornithine deacetylase: argE.
* N-(L-Arginino)succinate <=> L-Arginine + Fumarate. N-(L-Arginino)succinate <=> Fumarate + L-Arginine (R01086, EC 4.3.2.1). Catalysed by argininosuccinate lyase: argH (JTY93_26415).
* Anthraniloyl-CoA <=> 2-Methylquinolin-4-ol. Anthraniloyl-CoA + 2 Malonyl-CoA <=> 2-Methylquinolin-4-ol + 3 CO2 + 3 CoA (R12049, EC 2.3.1.-). Catalysed by acyl carrier protein: JTY93_02005.
* Indoleglycerol phosphate <=> Indole. Indoleglycerol phosphate <=> Indole + D-Glyceraldehyde 3-phosphate (R02340, EC 4.2.1.20). Catalysed by tryptophan synthase alpha chain: JTY93_00175; tryptophan synthase beta chain: trpB.
* 3-Methyl-2-oxobutanoic acid <=> 2-Dehydropantoate. 5,10-Methylenetetrahydrofolate + 3-Methyl-2-oxobutanoic acid + H2O <=> Tetrahydrofolate + 2-Dehydropantoate (R01226, EC 2.1.2.11). Catalysed by 3-methyl-2-oxobutanoate hydroxymethyltransferase: panB (JTY93_03745).
* Nitrite <=> Nitric oxide. Nitric oxide + H2O + Ferricytochrome c <=> Nitrite + Ferrocytochrome c + H+ (R00783, EC 1.7.2.1). Catalysed by nitrite reductase (NO-forming) / hydroxylamine reductase: JTY93_14160.
* Nitrite <=> Nitric oxide. Nitric oxide + H2O + Oxidized azurin <=> Nitrite + Reduced azurin + H+ (R00785, EC 1.7.2.1). Catalysed by nitrite reductase (NO-forming) / hydroxylamine reductase: JTY93_14160.
* Acetyl phosphate <=> Acetyl-CoA. Acetyl-CoA + Orthophosphate <=> CoA + Acetyl phosphate (R00230, EC 2.3.1.8). Catalysed by phosphate acetyltransferase: pta (JTY93_04495).
* 5,10-Methylenetetrahydrofolate <=> 5-Methyltetrahydrofolate. 5-Methyltetrahydrofolate + NAD+ <=> 5,10-Methylenetetrahydrofolate + NADH + H+ (R07168, EC 1.5.1.54). Catalysed by methylenetetrahydrofolate reductase (NADH): metF (JTY93_25370).
* Thiamin monophosphate <=> Thiamine. Thiamin monophosphate + H2O <=> Thiamine + Orthophosphate (R02135, EC 3.1.3.100). Catalysed by ribosome biogenesis GTPase / thiamine phosphate phosphatase: rsgA (JTY93_02365).
* UDP-2,4-diacetamido-2,4,6-trideoxy-beta-L-idose <=> UDP-2,4-diacetamido-2,4,6-trideoxy-beta-L-gulose (R12563, EC 5.1.3.-). Catalysed by UDP-2,4-diacetamido-2,4,6-trideoxy-beta-L-idose 2-epimerase: neuC (JTY93_08930).
* Uracil <=> 5,6-Dihydrouracil. 5,6-Dihydrouracil + NAD+ <=> Uracil + NADH + H+ (R00977, EC 1.3.1.1). Catalysed by dihydropyrimidine dehydrogenase (NAD+) subunit PreA: preA (JTY93_16270).
* 5,6-Dihydrouracil <=> 3-Ureidopropionate. 5,6-Dihydrouracil + H2O <=> 3-Ureidopropionate (R02269, EC 3.5.2.2). Catalysed by dihydropyrimidinase: hydA (JTY93_16260).
* Thymine <=> (R)-5,6-Dihydrothymine. (R)-5,6-Dihydrothymine + NAD+ <=> Thymine + NADH + H+ (R11026, EC 1.3.1.1). Catalysed by dihydropyrimidine dehydrogenase (NAD+) subunit PreA: preA.
* (R)-5,6-Dihydrothymine <=> (R)-3-Ureidoisobutyrate. (R)-5,6-Dihydrothymine + H2O <=> (R)-3-Ureidoisobutyrate (R03055, EC 3.5.2.2). Catalysed by dihydropyrimidinase: hydA.
* L-Glutamine <=> Carbamoyl phosphate. 2 ATP + L-Glutamine + HCO3- + H2O <=> 2 ADP + Orthophosphate + L-Glutamate + Carbamoyl phosphate (R00575, EC 6.3.5.5). Catalysed by carbamoyl-phosphate synthase large subunit: carB (JTY93_03610); carbamoyl-phosphate synthase small subunit: carA (JTY93_03605).
* N-Carbamoyl-L-aspartate <=> (S)-Dihydroorotate. (S)-Dihydroorotate + H2O <=> N-Carbamoyl-L-aspartate (R01993, EC 3.5.2.3). Catalysed by dihydroorotase: pyrC (JTY93_13100), JTY93_25560.
* Orotate + 5-Phospho-alpha-D-ribose 1-diphosphate <=> Orotidine 5'-phosphate. Orotidine 5'-phosphate + Diphosphate <=> Orotate + 5-Phospho-alpha-D-ribose 1-diphosphate (R01870, EC 2.4.2.10). Catalysed by orotate phosphoribosyltransferase: pyrE (JTY93_26745).
* Orotidine 5'-phosphate <=> UMP. Orotidine 5'-phosphate <=> UMP + CO2 (R00965, EC 4.1.1.23). Catalysed by orotidine-5'-phosphate decarboxylase: pyrF (JTY93_08180).
* Urocanate <=> 4-Imidazolone-5-propanoate. 4-Imidazolone-5-propanoate <=> Urocanate + H2O (R02914, EC 4.2.1.49). Catalysed by urocanate hydratase: hutU (JTY93_01620).
* N-Formyl-L-glutamate <=> L-Glutamate. N-Formyl-L-glutamate + H2O <=> Formate + L-Glutamate (R00525, EC 3.5.1.68). Catalysed by N-formylglutamate deformylase: hutG (JTY93_01665).
* Isocitrate <=> Glyoxylate. Isocitrate <=> Succinate + Glyoxylate (R00479, EC 4.1.3.1). Catalysed by isocitrate/methylisocitrate lyase: aceA.
* Amylose <=> Starch (R02110, EC 2.4.1.18). Catalysed by 1,4-alpha-glucan branching enzyme: glgB (JTY93_13395).
* L-Threonine <=> 2-Oxobutanoate. L-Threonine <=> 2-Oxobutanoate + Ammonia (R00996, EC 4.3.1.19). Catalysed by threonine dehydratase: ilvA.
* 7,8-Dihydroneopterin 3'-triphosphate <=> 6-Pyruvoyltetrahydropterin. 7,8-Dihydroneopterin 3'-triphosphate <=> 6-Pyruvoyltetrahydropterin + Triphosphate (R04286, EC 4.2.3.12). Catalysed by 6-pyruvoyltetrahydropterin/6-carboxytetrahydropterin synthase: queD.
* L-Aspartate 4-semialdehyde <=> L-2,4-Diaminobutanoate. L-Glutamate + L-Aspartate 4-semialdehyde <=> 2-Oxoglutarate + L-2,4-Diaminobutanoate (R06977, EC 2.6.1.76). Catalysed by diaminobutyrate-2-oxoglutarate transaminase: JTY93_09570.
* 3-Oxopropanoate <=> Acetyl-CoA. 3-Oxopropanoate + CoA + NAD+ <=> Acetyl-CoA + CO2 + NADH + H+ (R00705, EC 1.2.1.18, 1.2.1.27). Catalysed by malonate-semialdehyde dehydrogenase (acetylating) / methylmalonate-semialdehyde dehydrogenase: JTY93_03170.
* 3-Oxopropanoate <=> Acetyl-CoA. 3-Oxopropanoate + CoA + NADP+ <=> Acetyl-CoA + CO2 + NADPH + H+ (R00706, EC 1.2.1.18). Catalysed by malonate-semialdehyde dehydrogenase (acetylating) / methylmalonate-semialdehyde dehydrogenase: JTY93_03170.
* O-Phospho-L-homoserine <=> L-Threonine. O-Phospho-L-homoserine + H2O <=> L-Threonine + Orthophosphate (R01466, EC 4.2.3.1). Catalysed by threonine synthase: JTY93_05405.
* Reduced FMN <=> FMN. Reduced FMN + NAD+ <=> FMN + NADH + H+ (R05705, EC 1.5.1.36). Catalysed by 4-hydroxyphenylacetate 3-hydroxylase, reductase component: JTY93_14435.
* Acetoacetate <=> (R)-3-Hydroxybutanoate. (R)-3-Hydroxybutanoate + NAD+ <=> Acetoacetate + NADH + H+ (R01361, EC 1.1.1.30). Catalysed by 3-hydroxybutyrate dehydrogenase: JTY93_14890.
* (8S)-3',8-Cyclo-7,8-dihydroguanosine 5'-triphosphate <=> Precursor Z. (8S)-3',8-Cyclo-7,8-dihydroguanosine 5'-triphosphate + H2O <=> Precursor Z + Diphosphate (R11372, EC 4.6.1.17). Catalysed by cyclic pyranopterin monophosphate synthase: moaC (JTY93_21595).
* Precursor Z <=> Molybdopterin. Precursor Z + 2 Thiocarboxy-[sulfur-carrier protein] <=> Molybdopterin + 2 Sulfur-carrier protein (R09395, EC 2.8.1.12). Catalysed by molybdopterin synthase catalytic subunit: moaE (JTY93_21585).
* Molybdopterin <=> Adenylated molybdopterin. ATP + Molybdopterin <=> Diphosphate + Adenylated molybdopterin (R09726, EC 2.7.7.75). Catalysed by molybdopterin adenylyltransferase: moaB (JTY93_09430), moaB (JTY93_11600).
* 8-Amino-7-(carboxyamino)nonanoate <=> Dethiobiotin. 8-Amino-7-(carboxyamino)nonanoate + ATP <=> Dethiobiotin + ADP + Orthophosphate (R12934, EC 6.3.3.3). Catalysed by dethiobiotin synthetase: bioD.
* CDP-4-dehydro-6-deoxy-D-glucose <=> CDP-4-dehydro-3,6-dideoxy-D-glucose. CDP-4-dehydro-3,6-dideoxy-D-glucose + NAD+ + H2O <=> CDP-4-dehydro-6-deoxy-D-glucose + NADH + H+ (R03391, EC 1.17.1.1). Catalysed by CDP-4-dehydro-6-deoxyglucose reductase, E3: JTY93_26230.
* CDP-4-dehydro-6-deoxy-D-glucose <=> CDP-4-dehydro-3,6-dideoxy-D-glucose. CDP-4-dehydro-3,6-dideoxy-D-glucose + NADP+ + H2O <=> CDP-4-dehydro-6-deoxy-D-glucose + NADPH + H+ (R03392, EC 1.17.1.1). Catalysed by CDP-4-dehydro-6-deoxyglucose reductase, E3: JTY93_26230.
* S-Adenosyl-L-methionine <=> S-Adenosyl-L-homocysteine. S-Adenosyl-L-methionine + DNA cytosine <=> S-Adenosyl-L-homocysteine + 5-Methylcytosine in DNA (R04858, EC 2.1.1.37). Catalysed by DNA (cytosine-5)-methyltransferase 1: JTY93_10925.
* 1D-myo-Inositol 3-phosphate <=> myo-Inositol. 1D-myo-Inositol 3-phosphate + H2O <=> myo-Inositol + Orthophosphate (R01187, EC 3.1.3.25). Catalysed by myo-inositol-1(or 4)-monophosphatase: JTY93_05080.
* gamma-L-Glutamylputrescine <=> gamma-Glutamyl-gamma-aminobutyraldehyde. gamma-L-Glutamylputrescine + H2O + Oxygen <=> gamma-Glutamyl-gamma-aminobutyraldehyde + Ammonia + Hydrogen peroxide (R07415, EC 1.4.3.-). Catalysed by gamma-glutamylputrescine oxidase: JTY93_17195, JTY93_26670.
* UDP-alpha-D-galactose <=> UDP-glucose. UDP-glucose <=> UDP-alpha-D-galactose (R00291, EC 5.1.3.2). Catalysed by UDP-glucose 4-epimerase: JTY93_02230.
* sn-Glycerol 3-phosphate <=> 1-Acyl-sn-glycerol 3-phosphate. sn-Glycerol 3-phosphate + Acyl-CoA <=> 1-Acyl-sn-glycerol 3-phosphate + CoA (R00851, EC 2.3.1.15). Catalysed by glycerol-3-phosphate O-acyltransferase: plsB (JTY93_05645).
* D-glycero-alpha-D-manno-Heptose 1,7-bisphosphate <=> D-glycero-alpha-D-manno-Heptose 1-phosphate. D-glycero-alpha-D-manno-Heptose 1,7-bisphosphate + H2O <=> D-glycero-alpha-D-manno-Heptose 1-phosphate + Orthophosphate (R09771, EC 3.1.3.83). Catalysed by D-glycero-D-manno-heptose 1,7-bisphosphate phosphatase: gmhB.
* Prephenate <=> L-Arogenate. Oxaloacetate + L-Arogenate <=> L-Aspartate + Prephenate (R01731, EC 2.6.1.57). Catalysed by aromatic-amino-acid transaminase: JTY93_17660.
* Siroheme <=> 12,18-Didecarboxysiroheme. Siroheme <=> 12,18-Didecarboxysiroheme + 2 CO2 (R12000, EC 4.1.1.111). Catalysed by siroheme decarboxylase: JTY93_14180, JTY93_14185, JTY93_14190.
* L-Ornithine <=> D-Ornithine (R00672, EC 5.1.1.10). Catalysed by amino-acid racemase: JTY93_25265.
* L-Arogenate <=> L-Phenylalanine. L-Arogenate <=> L-Phenylalanine + H2O + CO2 (R00691, EC 4.2.1.51). Catalysed by chorismate mutase / prephenate dehydratase: pheA.
* gamma-L-Glutamyl-L-cysteine <=> Glutathione. ATP + gamma-L-Glutamyl-L-cysteine + Glycine <=> ADP + Orthophosphate + Glutathione (R00497, EC 6.3.2.3). Catalysed by glutathione synthase: gshB (JTY93_25530), JTY93_27850.
* Starch <=> D-Glucose 1-phosphate. Starch + Orthophosphate <=> Amylose + D-Glucose 1-phosphate (R02111, EC 2.4.1.1). Catalysed by 4-alpha-glucanotransferase: malQ (JTY93_13335).
* D-Glucose 1-phosphate <=> D-Glucose 6-phosphate (R08639, EC 5.4.2.2). Catalysed by phosphomannomutase / phosphoglucomutase: JTY93_26735.
* Hexadecanoic acid <=> Palmitoyl-CoA. ATP + Hexadecanoic acid + CoA <=> AMP + Palmitoyl-CoA + Diphosphate (R01280, EC 6.2.1.3). Catalysed by long-chain-fatty-acid---CoA ligase: JTY93_08120.
* Ubiquinone + NADH + H+ => Ubiquinol + NAD+. Ubiquinone + NADH + H+ + 4 H+ <=> Ubiquinol + NAD+ + 4 H+ (R11945, EC 7.1.1.2). Catalysed by NADH-quinone oxidoreductase subunit E: nuoE (JTY93_15840); NADH-quinone oxidoreductase subunit F: nuoF (JTY93_15845); NADH-quinone oxidoreductase subunit H: nuoH (JTY93_15855); NADH-quinone oxidoreductase subunit I: nuoI (JTY93_15860); NADH-quinone oxidoreductase subunit J: nuoJ (JTY93_15865); NADH-quinone oxidoreductase subunit K: nuoK (JTY93_15870); NADH-quinone oxidoreductase subunit L: nuoL (JTY93_15875); NADH-quinone oxidoreductase subunit M: nuoM (JTY93_15880); NADH-quinone oxidoreductase subunit N: nuoN (JTY93_15885); NADH-quinone oxidoreductase subunit C/D: nuoC (JTY93_15835).
* 2-Oxoadipate <=> Glutaryl-CoA. 2-Oxoadipate + CoA + NAD+ <=> Glutaryl-CoA + CO2 + NADH + H+ (R01933, EC 1.2.1.-). Catalysed by dihydrolipoyl dehydrogenase: lpdA; 2-oxoglutarate dehydrogenase E2 component (dihydrolipoamide succinyltransferase): odhB (JTY93_07995).
* 3-Oxostearoyl-[acp] <=> (3R)-3-Hydroxyoctadecanoyl-[acyl-carrier protein]. 3-Oxostearoyl-[acp] + NADPH + H+ <=> (3R)-3-Hydroxyoctadecanoyl-[acyl-carrier protein] + NADP+ (R07763, EC 1.1.1.100). Catalysed by 3-oxoacyl-[acyl-carrier protein] reductase: JTY93_03065, JTY93_10630.
* (3R)-3-Hydroxyoctadecanoyl-[acyl-carrier protein] <=> (2E)-Octadecenoyl-[acp]. (3R)-3-Hydroxyoctadecanoyl-[acyl-carrier protein] <=> (2E)-Octadecenoyl-[acp] + H2O (R07764, EC 2.3.1.-, 4.2.1.-). Catalysed by 3-hydroxyacyl-[acyl-carrier-protein] dehydratase: fabZ.
* Retinol <=> Retinal. Retinol + NAD+ <=> Retinal + NADH + H+ (R02124, EC 1.1.1.1). Catalysed by S-(hydroxymethyl)glutathione dehydrogenase / alcohol dehydrogenase: JTY93_05845.
* CoA <=> Acyl-carrier protein. CoA + Apo-[acyl-carrier protein] <=> Adenosine 3',5'-bisphosphate + Acyl-carrier protein (R01625, EC 2.7.8.7). Catalysed by enterobactin synthetase component D / holo-[acyl-carrier protein] synthase: JTY93_19315.
* Acyl-carrier protein <=> Pantetheine 4'-phosphate. Acyl-carrier protein + H2O <=> Pantetheine 4'-phosphate + Apo-[acyl-carrier protein] (R01623, EC 3.1.4.14). Catalysed by acyl carrier protein phosphodiesterase: JTY93_06265.
* Pantetheine 4'-phosphate <=> Dephospho-CoA. Dephospho-CoA + H2O <=> Pantetheine 4'-phosphate + AMP (R03036, EC 3.6.1.9). Catalysed by nucleoside triphosphate diphosphatase: mazG (JTY93_07230).
* (S)-3-Hydroxybutanoyl-CoA <=> (R)-3-Hydroxybutanoyl-CoA (R03276, EC 5.1.2.3). Catalysed by 3-hydroxyacyl-CoA dehydrogenase / enoyl-CoA hydratase / 3-hydroxybutyryl-CoA epimerase / enoyl-CoA isomerase: fadB.
* (R)-3-Hydroxybutanoyl-CoA <=> Poly-beta-hydroxybutyrate. n (R)-3-Hydroxybutanoyl-CoA <=> Poly-beta-hydroxybutyrate + n CoA (R04254, EC 2.3.1.304). Catalysed by poly[(R)-3-hydroxyalkanoate] polymerase subunit PhaC: phaC (JTY93_01785), phaC (JTY93_01795).
